Fatty acid degradation - Pseudonocardia sp. HH130630-07
KEGG pathway phh00071
Organism: Pseudonocardia sp. HH130630-07 (Prokaryotes > Bacteria > Actinomycetota > Pseudonocardia)
Derived from the reference map by orthology, which does not show that the pathway is active here.
Only part of this genome's gene assignments is listed here.
Class: Metabolism > Lipid metabolism

[beta-Oxidation (module M00087, partly present)]
1) Palmitoyl-CoA => trans-Hexadec-2-enoyl-CoA. Palmitoyl-CoA + FAD <=> trans-Hexadec-2-enoyl-CoA + FADH2 (R01279, EC 1.3.3.6, 1.3.8.7, 1.3.8.8). Catalysed by acyl-CoA oxidase: AFB00_12665; acyl-CoA dehydrogenase: AFB00_11005, AFB00_14045, AFB00_25765; long-chain-acyl-CoA dehydrogenase: AFB00_22745, AFB00_29255.
2) trans-Hexadec-2-enoyl-CoA <=> (S)-3-Hydroxyhexadecanoyl-CoA. (S)-3-Hydroxyhexadecanoyl-CoA <=> trans-Hexadec-2-enoyl-CoA + H2O (R04738, EC 4.2.1.17). Catalysed by enoyl-CoA hydratase: AFB00_04460, AFB00_14675; 3-hydroxyacyl-CoA dehydrogenase / enoyl-CoA hydratase / 3-hydroxybutyryl-CoA epimerase: AFB00_07845.
3) (S)-3-Hydroxyhexadecanoyl-CoA <=> 3-Oxopalmitoyl-CoA. (S)-3-Hydroxyhexadecanoyl-CoA + NAD+ <=> 3-Oxopalmitoyl-CoA + NADH + H+ (R04737, EC 1.1.1.35). Catalysed by 3-hydroxyacyl-CoA dehydrogenase / enoyl-CoA hydratase / 3-hydroxybutyryl-CoA epimerase: AFB00_07845.
4) 3-Oxopalmitoyl-CoA <=> Tetradecanoyl-CoA + Acetyl-CoA. Reaction R03991.
5) Tetradecanoyl-CoA => trans-Tetradec-2-enoyl-CoA. Tetradecanoyl-CoA + FAD <=> trans-Tetradec-2-enoyl-CoA + FADH2 (R03990, EC 1.3.3.6, 1.3.8.7, 1.3.8.8). Catalysed by acyl-CoA oxidase: AFB00_12665; acyl-CoA dehydrogenase: AFB00_11005, AFB00_14045, AFB00_25765; long-chain-acyl-CoA dehydrogenase: AFB00_22745, AFB00_29255.
6) trans-Tetradec-2-enoyl-CoA <=> (S)-3-Hydroxytetradecanoyl-CoA. (S)-3-Hydroxytetradecanoyl-CoA <=> trans-Tetradec-2-enoyl-CoA + H2O (R04740, EC 4.2.1.17). Catalysed by enoyl-CoA hydratase: AFB00_04460, AFB00_14675; 3-hydroxyacyl-CoA dehydrogenase / enoyl-CoA hydratase / 3-hydroxybutyryl-CoA epimerase: AFB00_07845.
7) (S)-3-Hydroxytetradecanoyl-CoA <=> 3-Oxotetradecanoyl-CoA. (S)-3-Hydroxytetradecanoyl-CoA + NAD+ <=> 3-Oxotetradecanoyl-CoA + NADH (R04739, EC 1.1.1.35). Catalysed by 3-hydroxyacyl-CoA dehydrogenase / enoyl-CoA hydratase / 3-hydroxybutyryl-CoA epimerase: AFB00_07845.
8) 3-Oxotetradecanoyl-CoA <=> Lauroyl-CoA + Acetyl-CoA. Reaction R03858.
9) Lauroyl-CoA => 2-trans-Dodecenoyl-CoA. Lauroyl-CoA + FAD <=> 2-trans-Dodecenoyl-CoA + FADH2 (R03857, EC 1.3.3.6, 1.3.8.7, 1.3.8.8). Catalysed by acyl-CoA oxidase: AFB00_12665; acyl-CoA dehydrogenase: AFB00_11005, AFB00_14045, AFB00_25765; long-chain-acyl-CoA dehydrogenase: AFB00_22745, AFB00_29255.
10) 2-trans-Dodecenoyl-CoA <=> (S)-3-Hydroxydodecanoyl-CoA. (S)-3-Hydroxydodecanoyl-CoA <=> 2-trans-Dodecenoyl-CoA + H2O (R04170, EC 4.2.1.17). Catalysed by enoyl-CoA hydratase: AFB00_04460, AFB00_14675; 3-hydroxyacyl-CoA dehydrogenase / enoyl-CoA hydratase / 3-hydroxybutyryl-CoA epimerase: AFB00_07845.
11) (S)-3-Hydroxydodecanoyl-CoA <=> 3-Oxododecanoyl-CoA. (S)-3-Hydroxydodecanoyl-CoA + NAD+ <=> 3-Oxododecanoyl-CoA + NADH + H+ (R04741, EC 1.1.1.35). Catalysed by 3-hydroxyacyl-CoA dehydrogenase / enoyl-CoA hydratase / 3-hydroxybutyryl-CoA epimerase: AFB00_07845.
12) 3-Oxododecanoyl-CoA <=> Decanoyl-CoA + Acetyl-CoA. Reaction R04742.
13) Decanoyl-CoA => trans-Dec-2-enoyl-CoA. Decanoyl-CoA + FAD <=> trans-Dec-2-enoyl-CoA + FADH2 (R04754, EC 1.3.3.6, 1.3.8.7, 1.3.8.8). Catalysed by acyl-CoA oxidase: AFB00_12665; acyl-CoA dehydrogenase: AFB00_11005, AFB00_14045, AFB00_25765; long-chain-acyl-CoA dehydrogenase: AFB00_22745, AFB00_29255.
14) trans-Dec-2-enoyl-CoA <=> (S)-Hydroxydecanoyl-CoA. (S)-Hydroxydecanoyl-CoA <=> trans-Dec-2-enoyl-CoA + H2O (R04744, EC 4.2.1.17). Catalysed by enoyl-CoA hydratase: AFB00_04460, AFB00_14675; 3-hydroxyacyl-CoA dehydrogenase / enoyl-CoA hydratase / 3-hydroxybutyryl-CoA epimerase: AFB00_07845.
15) (S)-Hydroxydecanoyl-CoA <=> 3-Oxodecanoyl-CoA. Reaction R04743.
16) 3-Oxodecanoyl-CoA <=> Octanoyl-CoA + Acetyl-CoA. Reaction R03778.
17) Octanoyl-CoA => trans-Oct-2-enoyl-CoA. Octanoyl-CoA + FAD <=> trans-Oct-2-enoyl-CoA + FADH2 (R03777, EC 1.3.3.6, 1.3.8.7, 1.3.8.8). Catalysed by acyl-CoA oxidase: AFB00_12665; acyl-CoA dehydrogenase: AFB00_11005, AFB00_14045, AFB00_25765; long-chain-acyl-CoA dehydrogenase: AFB00_22745, AFB00_29255.
18) trans-Oct-2-enoyl-CoA <=> (S)-3-Hydroxyoctanoyl-CoA. (S)-3-Hydroxyoctanoyl-CoA <=> trans-Oct-2-enoyl-CoA + H2O (R04746, EC 4.2.1.17). Catalysed by enoyl-CoA hydratase: AFB00_04460, AFB00_14675; 3-hydroxyacyl-CoA dehydrogenase / enoyl-CoA hydratase / 3-hydroxybutyryl-CoA epimerase: AFB00_07845.
19) (S)-3-Hydroxyoctanoyl-CoA <=> 3-Oxooctanoyl-CoA. (S)-3-Hydroxyoctanoyl-CoA + NAD+ <=> 3-Oxooctanoyl-CoA + NADH + H+ (R04745, EC 1.1.1.35). Catalysed by 3-hydroxyacyl-CoA dehydrogenase / enoyl-CoA hydratase / 3-hydroxybutyryl-CoA epimerase: AFB00_07845.
20) 3-Oxooctanoyl-CoA <=> Hexanoyl-CoA + Acetyl-CoA. Reaction R04747.
21) Hexanoyl-CoA => trans-Hex-2-enoyl-CoA. Hexanoyl-CoA + FAD <=> trans-Hex-2-enoyl-CoA + FADH2 (R04751, EC 1.3.3.6, 1.3.8.7, 1.3.8.8). Catalysed by acyl-CoA oxidase: AFB00_12665; acyl-CoA dehydrogenase: AFB00_11005, AFB00_14045, AFB00_25765; long-chain-acyl-CoA dehydrogenase: AFB00_22745, AFB00_29255.
22) trans-Hex-2-enoyl-CoA <=> (S)-Hydroxyhexanoyl-CoA. (S)-Hydroxyhexanoyl-CoA <=> trans-Hex-2-enoyl-CoA + H2O (R04749, EC 4.2.1.17). Catalysed by enoyl-CoA hydratase: AFB00_04460, AFB00_14675; 3-hydroxyacyl-CoA dehydrogenase / enoyl-CoA hydratase / 3-hydroxybutyryl-CoA epimerase: AFB00_07845.
23) (S)-Hydroxyhexanoyl-CoA <=> 3-Oxohexanoyl-CoA. (S)-Hydroxyhexanoyl-CoA + NAD+ <=> 3-Oxohexanoyl-CoA + NADH + H+ (R04748, EC 1.1.1.35). Catalysed by 3-hydroxyacyl-CoA dehydrogenase / enoyl-CoA hydratase / 3-hydroxybutyryl-CoA epimerase: AFB00_07845.
24) 3-Oxohexanoyl-CoA <=> Butanoyl-CoA + Acetyl-CoA. Acetyl-CoA + Butanoyl-CoA <=> CoA + 3-Oxohexanoyl-CoA (R01177, EC 2.3.1.9). Catalysed by acetyl-CoA C-acetyltransferase: AFB00_04585, AFB00_06750, AFB00_07850, AFB00_10530, AFB00_12675, AFB00_12925, AFB00_31100.
25) Butanoyl-CoA => Crotonoyl-CoA. Butanoyl-CoA + FAD <=> FADH2 + Crotonoyl-CoA (R01175, EC 1.3.3.6, 1.3.8.7). Catalysed by acyl-CoA oxidase: AFB00_12665; acyl-CoA dehydrogenase: AFB00_11005, AFB00_14045, AFB00_25765.
26) Crotonoyl-CoA <=> (S)-3-Hydroxybutanoyl-CoA. (S)-3-Hydroxybutanoyl-CoA <=> Crotonoyl-CoA + H2O (R03026, EC 4.2.1.17). Catalysed by enoyl-CoA hydratase: AFB00_04460, AFB00_14675; 3-hydroxyacyl-CoA dehydrogenase / enoyl-CoA hydratase / 3-hydroxybutyryl-CoA epimerase: AFB00_07845.
27) (S)-3-Hydroxybutanoyl-CoA <=> Acetoacetyl-CoA. (S)-3-Hydroxybutanoyl-CoA + NAD+ <=> Acetoacetyl-CoA + NADH + H+ (R01975, EC 1.1.1.35). Catalysed by 3-hydroxyacyl-CoA dehydrogenase / enoyl-CoA hydratase / 3-hydroxybutyryl-CoA epimerase: AFB00_07845.
28) Acetoacetyl-CoA <=> Acetyl-CoA. 2 Acetyl-CoA <=> CoA + Acetoacetyl-CoA (R00238, EC 2.3.1.9). Catalysed by acetyl-CoA C-acetyltransferase: AFB00_04585, AFB00_06750, AFB00_07850, AFB00_10530, AFB00_12675, AFB00_12925, AFB00_31100.

[Further reactions]
  Hexadecanoic acid <=> Palmitoyl-CoA. ATP + Hexadecanoic acid + CoA <=> AMP + Palmitoyl-CoA + Diphosphate (R01280, EC 6.2.1.3). Catalysed by long-chain-fatty-acid---CoA ligase: AFB00_00935, AFB00_10525, AFB00_14340, AFB00_30460.
  (S)-3-Hydroxybutanoyl-CoA <=> (R)-3-Hydroxybutanoyl-CoA (R03276, EC 5.1.2.3). Catalysed by 3-hydroxyacyl-CoA dehydrogenase / enoyl-CoA hydratase / 3-hydroxybutyryl-CoA epimerase: AFB00_07845.
  Glutaryl-CoA => Crotonoyl-CoA. Glutaryl-CoA + FAD <=> FADH2 + Crotonoyl-CoA + CO2 (R02487, EC 1.3.8.6). Catalysed by glutaryl-CoA dehydrogenase: AFB00_08280.
  Aldehyde <=> Fatty acid. Aldehyde + NAD+ + H2O <=> Fatty acid + NADH + H+ (R00631, EC 1.2.1.3). Catalysed by aldehyde dehydrogenase (NAD+): AFB00_24585, AFB00_27180.
  Oxidized rubredoxin => Reduced rubredoxin. 2 Reduced rubredoxin + NAD+ + H+ <=> 2 Oxidized rubredoxin + NADH (R02000, EC 1.18.1.3). Catalysed by 3-phenylpropionate/trans-cinnamate dioxygenase ferredoxin reductase component: AFB00_18105, AFB00_24055.

[Modules complete in this genome]
  beta-Oxidation, acyl-CoA synthesis (M00086)
